A KEGG organism pathway
Organism: Rheinheimera sp. F8 (Prokaryotes > Bacteria > other Gammaproteobacteria > Rheinheimera)
Derived from the reference map by orthology, which does not show that the pathway is active here.

Reactions:
- Propenoyl-CoA <=> 3-Hydroxypropionyl-CoA. 3-Hydroxypropionyl-CoA <=> Propenoyl-CoA + H2O (R03045, EC 4.2.1.17). Catalysed by 3-hydroxyacyl-CoA dehydrogenase / enoyl-CoA hydratase / 3-hydroxybutyryl-CoA epimerase: fadJ (ATY27_03805), fadJ (ATY27_13135); 3-hydroxyacyl-CoA dehydrogenase / enoyl-CoA hydratase / 3-hydroxybutyryl-CoA epimerase / enoyl-CoA isomerase: fadB (ATY27_02080).
- 3-Oxopropanoate => Acetyl-CoA. 3-Oxopropanoate + CoA + NAD+ <=> Acetyl-CoA + CO2 + NADH + H+ (R00705, EC 1.2.1.18, 1.2.1.27). Catalysed by malonate-semialdehyde dehydrogenase (acetylating) / methylmalonate-semialdehyde dehydrogenase: ATY27_14085.
- 3-Oxopropanoate => Acetyl-CoA. 3-Oxopropanoate + CoA + NADP+ <=> Acetyl-CoA + CO2 + NADPH + H+ (R00706, EC 1.2.1.18). Catalysed by malonate-semialdehyde dehydrogenase (acetylating) / methylmalonate-semialdehyde dehydrogenase: ATY27_14085.
- beta-Alanine => Pantothenate. ATP + (R)-Pantoate + beta-Alanine <=> AMP + Diphosphate + Pantothenate (R02473, EC 6.3.2.1). Catalysed by pantoate--beta-alanine ligase: ATY27_16430.

The pathway described above: beta-Alanine metabolism - Rheinheimera sp. F8
KEGG pathway rhei00410
Class: Metabolism > Metabolism of other amino acids
